One subsystem of blankName (saracardoso/Metabolic_Models), a genome-scale metabolic model of Homo sapiens: 57 reactions and 31 genes.

- acetoacetyl-CoA + acetyl-CoA + H2O -> CoA + H+ + HMG-CoA in the cytosol. MAR01437 (EC 2.3.3.10), encoded by HMGCS1. PMID 7913309, 11087424, 11108725, 1358203, 7893153.
- (R)-5-diphosphomevalonate + ATP -> ADP + CO2 + isopentenyl-pPP + Pi in the cytosol. MAR01451 (EC 4.1.1.33), encoded by MVD. PMID 8626466, 11108725, 12121718, 12520181, 12736493, 12913254, 14972328, 15467276, 17180682, 8626466, 9375384.
- dimethylallyl-PP + isopentenyl-pPP -> geranyl-PP + PPi in the cytosol. MAR01457 (EC 2.5.1.1, 2.5.1.10, 2.5.1.29), encoded by GGPS1 or FDPS. PMID 10026212, 9741684, 16684881, 11108725, 12121718, 17180682, 7295734, 8119922, 8188698.
- geranyl-PP + isopentenyl-pPP -> farnesyl-PP + PPi in the cytosol. MAR01460 (EC 2.5.1.1, 2.5.1.10, 2.5.1.29), encoded by GGPS1 or FDPS. PMID 10026212, 9741684, 16684881, 11108725, 12121718, 17180682, 7295734, 8119922, 8188698.
- H+ + NADH + O2 + provitamin D3 -> 27alpha-hydroxy-7-dehydrocholesterol + H2O + NAD+ in the cytosol. MAR01531 (EC 1.14.13.15), encoded by CYP27A1. PMID 11254748, 12581873. Closed in the default model.
- H+ + NADPH + zymosterol -> cholestenol + NADP+ in the cytosol. MAR01570 (EC 1.3.1.72), encoded by DHCR24. PMID 12162789, 9291139, 9638657.
- HMG-CoA -> acetoacetate + acetyl-CoA in the mitochondria. MAR01577 (EC 4.1.3.4), encoded by HMGCL or HMGCLL1. PMID 8440722, 164460, 8440722. Closed in the default model.
- acetoacetate + ATP + CoA -> acetoacetyl-CoA + AMP + PPi in the mitochondria. MAR01576 (EC 6.2.1.16), encoded by AACS. PMID 4073493. Closed in the default model.
- acetoacetyl-CoA + CoA <-> 2 acetyl-CoA in the peroxisome. MAR03105 (EC 2.3.1.9), encoded by ACAT2. PMID 10064897, 10806397, 1121274, 11330060, 15733928, 1679347, 16927236, 17236799, 1735445, 1979337, 3194209, 6131897, 6378901, 7911016, 8241273.
- 2 H+ + HMG-CoA + 2 NADPH -> (R)-mevalonate + CoA + 2 NADP+ in the peroxisome. MAR04630 (EC 1.1.1.34), encoded by HMGCR. PMID 10698924, 11108725, 12454262, 3745272, 3883347.
- (R)-mevalonate + ATP -> ADP + H+ + (R)-5-phosphomevalonate in the peroxisome. Mevalonate Kinase (ATP) (EC 2.7.1.36), encoded by MVK. PMID 11111079.
- ATP + (R)-5-phosphomevalonate -> ADP + (R)-5-diphosphomevalonate in the peroxisome. Phosphomevalonate Kinase (EC 2.7.4.2), encoded by PMVK. PMID 11111079.
- ATP + (R)-5-diphosphomevalonate -> ADP + CO2 + isopentenyl-pPP + Pi in the peroxisome. Diphosphomevalonate Decarboxylase (EC 4.1.1.33), encoded by MVD. PMID 8188698.
- isopentenyl-pPP + dimethylallyl-PP -> PPi + geranyl-PP in the peroxisome. Dimethylallyltranstransferase (EC 2.5.1.1), encoded by FDPS. PMID 8188698.
- isopentenyl-pPP + geranyl-PP -> PPi + farnesyl-PP in the peroxisome. Geranyltranstransferase (EC 2.5.1.10), encoded by FDPS. PMID 8188698.
- isopentenyl-pPP <-> dimethylallyl-PP in the peroxisome. Isopentenyl-Diphosphate D-Isomerase (EC 5.3.3.2), encoded by IDI1 or IDI2. PMID 11111079.
- HMG-CoA -> acetyl-CoA + acetoacetate in the peroxisome. Hydroxymethylglutaryl Coenzyme A Lyase (EC 4.1.3.4), encoded by HMGCL. PMID 11111079.
- 2 H+ + lanosterol + 3 NADPH + 3 O2 -> 4,4-dimethyl-5alpha-cholesta-8,14,24-trien-3beta-ol + formate + 4 H2O + 3 NADP+ in the cytosol. Cytochrome P450 Lanosterol 14-Alpha-Demethylase (NADP) (EC 1.14.14.1), encoded by CYP4F8. PMID 10405341.
- cholesterol + H+ + NADPH + O2 -> H2O + NADP+ + 20-hydroxycholesterol in the mitochondria. Cholesterol Monooxygenase, no gene assigned. PMID 1525048. Closed in the default model.
- H+ + NADPH + 2 farnesyl-PP -> NADP+ + 2 PPi + squalene in the endoplasmic reticulum. Squalene Synthase (EC 2.5.1.21), encoded by FDFT1. PMID 1318747.
- H+ + NADPH + O2 + squalene -> H2O + NADP+ + squalene 2,3-oxide in the endoplasmic reticulum. Squalene Epoxidase, Endoplasmic Reticular (NADP) (EC 1.14.99.7), encoded by SQLE. PMID 1964954.
- squalene 2,3-oxide -> lanosterol in the endoplasmic reticulum. Lanosterol Synthase (EC 5.4.99.7), encoded by LSS. PMID 17925399, 17925400, 18830876, 18830877.
- 2 H+ + 3 NADPH + 3 O2 + lanosterol -> formate + 4 H2O + 3 NADP+ + 4,4-dimethyl-5alpha-cholesta-8,14,24-trien-3beta-ol in the endoplasmic reticulum. Lanosterol, NADPH:Oxygen Oxidoreductase (14-Methyl Cleaving) (EC 1.14.13.70), encoded by CYP51A1. PMID 11969204, 7946524.
- H+ + NADPH + 4,4-dimethyl-5alpha-cholesta-8,14,24-trien-3beta-ol -> NADP+ + 14-demethyllanosterol in the endoplasmic reticulum. C-14 Sterol Reductase (EC 1.3.1.70), encoded by TM7SF2. PMID 16784888. Closed in the default model.
- 3 H+ + 3 NADPH + 3 O2 + 14-demethyllanosterol -> 4 H2O + 3 NADP+ + 4alpha-carboxy-4beta-methyl-5alpha-cholesta-8,24-dien-3beta-ol in the endoplasmic reticulum. C-4 Sterol Methyl Oxidase (4, 4-Dimethylzymosterol) (EC 4.2.1.17), encoded by MSMO1.
- NADP+ + 4alpha-carboxy-4beta-methyl-5alpha-cholesta-8,24-dien-3beta-ol -> CO2 + H+ + NADPH + 3-keto-4-methylzymosterol in the endoplasmic reticulum. C-3 Sterol Dehydrogenase (4-Methylzymosterol), encoded by NSDHL. PMID 10710235, 14506130. Closed in the default model.
- NADP+ + O2 + 3-keto-4-methylzymosterol -> CO2 + H+ + NADPH + Zymosterol Intermediate 2 in the endoplasmic reticulum. C-4 Methyl Sterol Oxidase, encoded by NSDHL. Closed in the default model.
- H+ + NADPH + Zymosterol Intermediate 2 -> NADP+ + zymosterol in the endoplasmic reticulum. C-3 Sterol Keto Reductase (Zymosterol) (EC 4.2.1.17), encoded by HSD17B4. PMID 12829805. Closed in the default model.
- zymosterol -> 5alpha-cholesta-7,24-dien-3beta-ol in the endoplasmic reticulum. 3-Beta-Hydroxysteroid-Delta (8), Delta (7)-Isomerase (EC 5.3.3.5), encoded by EBP. PMID 10391219.
- H+ + NADPH + O2 + 5alpha-cholesta-7,24-dien-3beta-ol -> 2 H2O + NADP+ + 7-dehydrodesmosterol in the endoplasmic reticulum. Lathosterol Oxidase (EC 1.3.3.2), encoded by SC5D. PMID 10344195.
- H+ + NADPH + 7-dehydrodesmosterol -> NADP+ + desmosterol in the endoplasmic reticulum. 7-Dehydrocholesterol Reductase (EC 1.3.1.21), encoded by DHCR7. PMID 9465114.
- FADH2 + desmosterol -> cholesterol + FAD in the endoplasmic reticulum. 24-Dehydrocholesterol Reductase [Precursor] (EC 2.3.1.42), encoded by DHCR24. PMID 17984220, 19520779, 19520780.
- H+ + NADPH + desmosterol -> cholesterol + NADP+ in the endoplasmic reticulum. Desmosterol Reductase, encoded by DHCR24. PMID 17015489, 18216769, 6833883, 11229876.
- NADP+ + lathosterol <-> H+ + NADPH + 5alpha-cholesta-7,24-dien-3beta-ol in the endoplasmic reticulum. Lanosterol D24-Reductase (EC 1.3.1.72), encoded by DHCR24. PMID 7946524.
- H+ + NADPH + zymosterol <-> NADP+ + cholestenol in the endoplasmic reticulum. Delta24-Sterol Reductase (EC 1.3.1.72), encoded by DHCR24. PMID 12162789, 9291139, 9638657.
- cholestenol -> lathosterol in the endoplasmic reticulum. 3-Beta-Hydroxysteroid-Delta (8), Delta (7)-Isomerase (EC 5.3.3.5), encoded by EBP. PMID 10391219.
- H+ + NADPH + O2 + lathosterol -> 2 H2O + NADP+ + provitamin D3 in the endoplasmic reticulum. Lathosterol Oxidase (EC 1.3.3.2), encoded by SC5D or CYP7A1. PMID 10344195. Closed in the default model.
- H+ + NADPH + provitamin D3 -> cholesterol + NADP+ in the endoplasmic reticulum. 7-Dehydrocholesterol Reductase (EC 1.3.1.21), encoded by DHCR7. PMID 15670717.
- lathosterol <-> cholestenol in the endoplasmic reticulum. 5Alpha-Cholest-7-En-3Beta-Ol Delta7-Delta8-Isomerase (EC 5.3.3.5), encoded by EBP. PMID 12133002, 4475632, 5810070.
- NAD+ + O2 + 3-keto-4-methylzymosterol -> CO2 + H+ + NADH + Zymosterol Intermediate 2 in the endoplasmic reticulum. C-4 Methyl Sterol Oxidase, encoded by MSMO1 or NSDHL. Closed in the default model.
- 3 H+ + NADP+ + 3-keto-4-methylzymosterol <-> NADPH + 4alpha-methylzymosterol in the endoplasmic reticulum. Hydroxysteroid (17-Beta) Dehydrogenase 7 (EC 1.1.1.270), encoded by HSD17B7. PMID 10544267, 12732193, 12829805.
- 2 H2O + 4alpha-methylzymosterol -> CO2 + 6 H+ + zymosterol in the endoplasmic reticulum. Biosynthesis of Steroids Enzyme Catalyzed, no gene assigned. PMID 11108725.
- NAD+ + 4alpha-carboxy-4beta-methyl-5alpha-cholesta-8,24-dien-3beta-ol -> CO2 + H+ + NADH + 3-keto-4-methylzymosterol in the endoplasmic reticulum. C-3 Sterol Dehydrogenase (4-Methylzymosterol), encoded by NSDHL. PMID 12829805.
- NADP+ + 14-demethyllanosterol <-> H+ + NADPH + 4,4-dimethyl-5alpha-cholesta-8,14,24-trien-3beta-ol in the endoplasmic reticulum. 4, 4-Dimethyl-5A-Cholesta-8, 24-Dien-3B-Ol:NADP+ D14-Oxidoreductase (EC 1.3.1.70), encoded by TM7SF2. PMID 11969204, 7946524.
- H+ + NADPH + 2 O2 + 14-demethyllanosterol -> 2 H2O + NADP+ + 4alpha-carboxy-4beta-methyl-5alpha-cholesta-8,24-dien-3beta-ol in the endoplasmic reticulum. Methylsterol Monooxygenase (EC 1.14.13.72), no gene assigned. PMID 14653780, 6299366, 7430141. Closed in the default model.
- H+ + NADPH + presqualene-PP <-> NADP+ + PPi + squalene in the endoplasmic reticulum. Presqualene Diphosphate:Farnesyl-Diphosphate Farnesyltransferase (EC 2.5.1.21), encoded by FDFT1. PMID 10449533, 1527001, 7864626, 8509416.
- 2 farnesyl-PP <-> PPi + presqualene-PP in the endoplasmic reticulum. Farnesyl-Diphosphate:Farnesyl-Diphosphate Farnesyltransferase (EC 2.5.1.21), encoded by FDFT1. PMID 11108725, 1527001, 17180682, 7864626, 8509416.
- 3 24,25-dihydrolanosterol + CO2 -> 2 H2O + 3 4,4-Dimethylcholesta-8(9),14-Dien-3Beta-Ol + 4 One Carbon Unit in the cytosol. RE3180C, no gene assigned. PMID 11111101. Closed in the default model.
- H+ + NADPH + 4,4-Dimethylcholesta-8(9),14-Dien-3Beta-Ol -> 4,4-dimethyl-5alpha-cholesta-8-en-3-beta-ol + NADP+ in the cytosol. Delta14-Sterol Reductase (EC 1.3.1.70), encoded by TM7SF2. PMID 11111101. Closed in the default model.
- CO2 + 3 lanosterol -> 3 4,4-dimethyl-5alpha-cholesta-8,14,24-trien-3beta-ol + 2 H2O + 4 One Carbon Unit in the cytosol. RE3181C, no gene assigned. PMID 11111101. Closed in the default model.
- H2O + 1-Gamma-Linolenoyl-Cholesterol, Cholesterol-Ester (18:3, Delta 6, 9, 12) -> cholesterol + gamma-linolenate + H+ in the lysosome. Hydrolysis of 1-Gamma-Linolenoyl-Cholesterol, Cholesterol-Ester (18:3, Delta 6, 9, 12) (EC 3.1.1.13), encoded by LIPA or CEL. PMID 377822. Closed in the default model.
- H2O + 1-Linoleoyl-Cholesterol, Cholesterol-Ester (18:2, Delta 9, 12) -> cholesterol + H+ + linoleate in the lysosome. Hydrolysis of 1-Linoleoyl-Cholesterol, Cholesterol-Ester (18:2, Delta 9, 12) (EC 3.1.1.13), encoded by LIPA or CEL. PMID 377822. Closed in the default model.
- H2O + 1-Vaccenoyl-Cholesterol, Cholesterol-Ester (18:1, Delta 11) -> cholesterol + cis-vaccenic acid + H+ in the lysosome. Hydrolysis of 1-Vaccenoyl-Cholesterol, Cholesterol-Ester (18:1, Delta 11) (EC 3.1.1.13), encoded by LIPA or CEL. PMID 377822. Closed in the default model.
- H2O + 1-Timnodnoyl-Cholesterol, Cholesterol-Ester (20:5, Delta 5,8,11,14,17) -> cholesterol + EPA + H+ in the lysosome. Hydrolysis of 1-Timnodnoyl-Cholesterol, Cholesterol-Ester (20:5, Delta 5, 8, 11, 14, 17) (EC 3.1.1.13), encoded by LIPA or CEL. PMID 377822. Closed in the default model.
- H2O + Cholesteryl Arachidonate, Cholesterol-Ester (20:4, Delta 5,8,11,14) -> arachidonate + cholesterol + H+ in the lysosome. Hydrolysis of Cholesteryl Arachidonate, Cholesterol-Ester (20:4, Delta 5, 8, 11, 14) (EC 3.1.1.13), encoded by LIPA or CEL. PMID 377822. Closed in the default model.
- H2O + Cholesteryl Docosahexanoate, Cholesterol-Ester (22:6, Delta 4,7,10,13,16,19) -> cholesterol + DHA + H+ in the lysosome. Hydrolysis of Cholesteryl Docosahexanoate, Cholesterol-Ester (22:6, Delta 4, 7, 10, 13, 16, 19) (EC 3.1.1.13), encoded by LIPA or CEL. PMID 377822. Closed in the default model.
- (R)-mevalonate + H+ -> H2O + Mevalonate-Lactone in the cytosol. Formation of Mevalonate-Lactone, no gene assigned. PMID 11522061. Closed in the default model.

Subsystem: Cholesterol metabolism